Reactions with no subsystem in an organism or community that the file does not name
Subsystem of Heriocheircanceri (maureencarey/paradigm), a genome-scale metabolic model of an organism or community that the file does not name. It holds 27 reactions and 11 genes.

- H2O + Diphosphate → 2 Phosphate in the cytosol. Inorganic pyrophosphatase, encoded by A0H76_1186-t39_1-p1.
- Periplasmic lipid A binding protein + 1' Phosphoethanolamin lipidIVa → 1' Phosphoethanolamin lipidIVa in the extracellular space. Phosphoethanolamine lipid IVa transport via vector periplasm to extracellular, encoded by A0H76_1055-t39_1-p1.
- Dolichyl phosphate D mannose → Dolichol phosphate C15H27O4P + H+ + Mannan in the cytosol. Dolichyl phosphate mannose  protein mannosyltransferase  endoplasmic reticular, encoded by (A0H76_1130-t39_1-p1 and A0H76_1130-t39_1-p1) or A0H76_1130-t39_1-p1.
- GDP-D-mannose + alpha D mannosyl 2 beta D mannosyl diacetylchitobiosyldiphosphodolichol → GDP + H+ + alpha D mannosyl 3 beta D mannosyl diacetylchitodiphosphodolichol in the cytosol. Glycolipid 1 2 alpha D mannosyltransferase  Golgi apparatus, encoded by A0H76_2526-t39_1-p1.
- GDP-D-mannose + alpha D mannosyl 3 beta D mannosyl diacetylchitodiphosphodolichol → GDP + H+ + alpha D Mannosyl 4 beta D mannosyl diacetylchitobiosyldiphosphodolichol in the cytosol. Glycolipid 1 2 alpha D mannosyltransferase  Golgi apparatus, encoded by A0H76_2526-t39_1-p1.
- Dihydroxyacetone phosphate + Hydrogen peroxide → Glycerol 3-phosphate + O2 in the cytosol. Glycerol-3-phosphate oxidase, encoded by A0H76_1137-t39_1-p1.
- 0.01 CDPdiacylglycerol yeast specific + Glycerol 3-phosphate → CMP + H+ + 0.01 Phosphatidylglycerophosphate yeast specific in the cytosol. CDP diacylglycerol  serine O phosphatidyltransferae  yeast specific  mitochondrial, encoded by A0H76_2061-t39_1-p1.
- H2O + Ubiquinone 6 + Spermidine → 1 3 Diaminopropane + 4-Aminobutanal + Ubiquinol 6 in the cytosol. Deoxyhypusine synthase  cytosolicmitochondrial, encoded by A0H76_2736-t39_1-p1.
- ATP + GDP + H+ → ADP + GTP in the cytosol. ATP:GDP phosphotransferase, mitochondria, encoded by A0H76_81-t39_1-p1.
- Heme O C49H56FeN4O5 + NADH + O2 → H2O + Heme A C49H55FeN4O6 + NAD+ in the cytosol. Heme O monooxygenase  mitochondrial, encoded by A0H76_544-t39_1-p1.
- H2O + Diphosphate → 2 Phosphate in the cytosol. Inorganic diphosphatase, encoded by A0H76_1186-t39_1-p1.
- ATP + DGDP + H+ → ADP + DGTP in the cytosol. ATP:dGDP phosphotransferase, mitochondria, encoded by A0H76_81-t39_1-p1.
- Oxidized ferredoxin + Glycolate → Reduced ferredoxin + Glyoxylate in the cytosol. Glycolate dehydrogenase, encoded by A0H76_544-t39_1-p1.
- H2O + Two disacharide linked murein units, tripeptide crosslinked tripeptide (A2pm->A2pm) (middle of chain) → Two linked disacharide tripeptide murein units (uncrosslinked, middle of chain) in the extracellular space. Murein L,D-endopeptidase (murein3px3p) (periplasm), encoded by A0H76_2373-t39_1-p1.
- Glycine + H+ + Succinyl-CoA → 5-Amino-4-oxopentanoate + CO2 + CoA in the cytosol. 5 aminolevulinate synthase, encoded by A0H76_1064-t39_1-p1.
- H2O + Two disacharide linked murein units, pentapeptide corsslinked tripeptide (A2pm->A2pm) (middle of chain) → Two linked disacharide pentapeptide and tripeptide murein units (uncrosslinked, middle of chain) in the extracellular space. Murein L,D-endopeptidase (murein5px3p) (periplasm), encoded by A0H76_2373-t39_1-p1.
- 0.1364 L-Alanine + 0.1349 L-Arginine + 0.6245 L-Asparagine + 0.2994 L-Aspartate + 60.01 ATP + 0.0674 L-Cysteine + 0.1353 L-Glutamine + 0.3505 L-Glutamate + 0.1827 Glycine + 0.1063 L-Histidine + 0.3566 L-Isoleucine + 0.3405 L-Leucine + 0.5124 L-Lysine + 0.1019 L-Methionine + 0.1823 L-Phenylalanine + 0.1085 L-Proline + 0.3055 L-Serine + 0.2045 L-Threonine + 0.02095 L-Tryptophan + 0.1379 L-Tyrosine + 0.203 L-Valine → 59.81 ADP + biomass + 59.81 H+ + 59.806 Phosphate in the cytosol. generic_biomass, no gene assigned.
- 0.1364 L-Alanyl-tRNA(Ala) + 0.1349 L-Arginyl-tRNA(Arg) + 0.6245 L-Asparaginyl-tRNA(Asn) + 0.2994 L-Aspartyl-tRNA(Asp) + 0.0674 L-Cysteinyl-tRNA(Cys) + 0.1 N Formylmethionyl tRNA + 0.1353 L-Glutaminyl-tRNA(Gln) + 0.3505 L-Glutamyl-tRNA(Glu) + 0.1827 Glycyl-tRNA(Gly) + 0.1063 L-Histidyl-tRNA(His) + 0.3566 L-Isoleucyl-tRNA(Ile) + 0.3405 L-Leucyl-tRNA(Leu) + 0.5124 L-Lysine-tRNA (Lys) + 0.1019 L-Methionyl-tRNA (Met) + 0.1823 L-Phenylalanyl-tRNA(Phe) + 0.1085 L-Prolyl-tRNA(Pro) + 0.3055 L-Seryl-tRNA(Ser) + 0.2045 L-Threonyl-tRNA(Thr) + 0.02095 L-Tryptophanyl-tRNA(Trp) + 0.1379 L-Tyrosyl-tRNA(Tyr) + 0.203 L-Valyl-tRNA(Val) → protein in the cytosol. protein aggregate reaction for biomass, no gene assigned.
- 1 2 Diacyl sn glycerol dioctadecanoyl n C180 → diacyl - phosphatidylglycerol (total) in the cytosol. dgl_prod7, no gene assigned.
- 0.2 acyl - phosphatidylglycerol (total) + 4 diacyl - phosphatidylglycerol (total) + 35 Phosphatidylcholine (total) + 18 Phosphatidylethanolamine (total) + 1.5 Phosphatidylglycerol (total) + 4.25 Phosphatidylinositol (total) + 0.519 holesterol + 14 Sphingomyelin (generic) + 1.5 triacylglycerols (total) → lipid in the cytosol. lipid aggregate reaction for biomass, no gene assigned.
- diacylglycerols (total) → diacyl - phosphatidylglycerol (total) in the cytosol. dgl_prod1, no gene assigned.
- 1 2 Diacyl sn glycerol ditetradec 7 enoyl n C141 → diacyl - phosphatidylglycerol (total) in the cytosol. dgl_prod4, no gene assigned.
- 1 2 Diacyl sn glycerol dihexadec 9 enoyl n C161 → diacyl - phosphatidylglycerol (total) in the cytosol. dgl_prod6, no gene assigned.
- 1 2 Diacyl sn glycerol dihexadecanoyl n C160 → diacyl - phosphatidylglycerol (total) in the cytosol. dgl_prod5, no gene assigned.
- 1 2 Diacyl sn glycerol didodecanoyl n C120 → diacyl - phosphatidylglycerol (total) in the cytosol. dgl_prod2, no gene assigned.
- 1 2 Diacyl sn glycerol dioctadec 11 enoyl n C181 → diacyl - phosphatidylglycerol (total) in the cytosol. dgl_prod8, no gene assigned.
- 1 2 Diacyl sn glycerol ditetradecanoyl n C140 → diacyl - phosphatidylglycerol (total) in the cytosol. dgl_prod3, no gene assigned.

Genes: A0H76_1186-t39_1-p1, A0H76_1055-t39_1-p1, A0H76_1130-t39_1-p1, A0H76_2526-t39_1-p1, A0H76_1137-t39_1-p1, A0H76_2736-t39_1-p1, A0H76_81-t39_1-p1, A0H76_544-t39_1-p1, A0H76_2061-t39_1-p1, A0H76_2373-t39_1-p1, A0H76_1064-t39_1-p1